Pathway: Metabolic pathways - Seonamhaeicola sp. S2-3 (part 6 of 6)
KEGG pathway seon01100
Organism: Seonamhaeicola sp. S2-3 (Prokaryotes > Bacteria > Bacteroidota > Seonamhaeicola)
Derived from the reference map by orthology, which does not show that the pathway is active here.

## Further reactions
  NAD+ <=> Nicotinamide. NAD+ + Histone N6-acetyl-L-lysine + H2O <=> Nicotinamide + Histone-L-lysine + O-Acetyl-ADP-ribose + H+ (R10633, EC 2.3.1.286). Catalysed by NAD-dependent protein deacetylase/lipoamidase: BWZ22_11270.
  NAD+ <=> Nicotinamide. NAD+ + Protein N6-acetyl-L-lysine + H2O <=> Nicotinamide + Protein lysine + O-Acetyl-ADP-ribose + H+ (R10634, EC 2.3.1.286). Catalysed by NAD-dependent protein deacetylase/lipoamidase: BWZ22_11270.
  dGDP <=> dGTP. dGTP + Pyruvate <=> dGDP + Phosphoenolpyruvate (R01858, EC 2.7.1.40). Catalysed by pyruvate kinase: BWZ22_06345.
  dGDP <=> dGMP. ATP + dGMP <=> ADP + dGDP (R02090, EC 2.7.4.8). Catalysed by guanylate kinase: BWZ22_06070.
  dCDP <=> dCMP. ATP + dCMP <=> ADP + dCDP (R01665, EC 2.7.4.25). Catalysed by CMP/dCMP kinase: BWZ22_13890.
  Links Enzyme N6-(lipoyl)lysine + 4-Methyl-2-oxopentanoate and [Dihydrolipoyllysine-residue (2-methylpropanoyl)transferase] S-(3-methylbutanoyl)dihydrolipoyllysine. 4-Methyl-2-oxopentanoate + Enzyme N6-(lipoyl)lysine <=> [Dihydrolipoyllysine-residue (2-methylpropanoyl)transferase] S-(3-methylbutanoyl)dihydrolipoyllysine + CO2 (R01702, EC 1.2.4.4). Catalysed by 2-oxoisovalerate dehydrogenase E1 component: BWZ22_14230.
  L-Alanine <=> Pyruvate. L-Alanine + NAD+ + H2O <=> Pyruvate + Ammonia + NADH + H+ (R00396, EC 1.4.1.1). Catalysed by alanine dehydrogenase: BWZ22_05040, BWZ22_14635.
  L-Alanine <=> D-Alanine (R00401, EC 5.1.1.1). Catalysed by alanine racemase: BWZ22_06530.
  Indole <=> L-Tryptophan. L-Serine + Indole <=> L-Tryptophan + H2O (R00674, EC 4.2.1.20). Catalysed by tryptophan synthase alpha chain: BWZ22_02215; tryptophan synthase beta chain: BWZ22_02210.
  Pyridoxal phosphate <=> Pyridoxamine phosphate. Pyridoxamine phosphate + H2O + Oxygen <=> Pyridoxal phosphate + Ammonia + Hydrogen peroxide (R00277, EC 1.4.3.5). Catalysed by pyridoxamine 5'-phosphate oxidase: BWZ22_13955.
  D-Glucono-1,5-lactone <=> beta-D-Glucose. beta-D-Glucose + NAD+ <=> D-Glucono-1,5-lactone + NADH + H+ (R01520, EC 1.1.1.47). Catalysed by glucose 1-dehydrogenase: BWZ22_10110.
  D-Glucono-1,5-lactone <=> beta-D-Glucose. beta-D-Glucose + NADP+ <=> D-Glucono-1,5-lactone + NADPH + H+ (R01521, EC 1.1.1.47). Catalysed by glucose 1-dehydrogenase: BWZ22_10110.
  Thymidine <=> dTMP. ATP + Thymidine <=> ADP + dTMP (R01567, EC 2.7.1.21). Catalysed by thymidine kinase: BWZ22_06525.
  Thymidine <=> dTMP. dTMP + H2O <=> Thymidine + Orthophosphate (R01569, EC 3.1.3.5). Catalysed by 5'-nucleotidase: BWZ22_00070, BWZ22_09365; 5'/3'-nucleotidase: BWZ22_02710.
  3-Hydroxypimeloyl-CoA <=> 3-Oxopimeloyl-CoA. 3-Hydroxypimeloyl-CoA + NAD+ <=> 3-Oxopimeloyl-CoA + NADH + H+ (R05305, EC 1.1.1.35). Catalysed by 3-hydroxyacyl-CoA dehydrogenase: BWZ22_10955.
  3-Oxopimeloyl-CoA <=> Glutaryl-CoA. 3-Oxopimeloyl-CoA + CoA <=> Glutaryl-CoA + Acetyl-CoA (R05586, EC 2.3.1.16). Catalysed by acetyl-CoA acyltransferase: BWZ22_10950.
  Biotin <=> Biotinyl-5'-AMP. ATP + Biotin <=> Diphosphate + Biotinyl-5'-AMP (R01074, EC 6.3.4.15). Catalysed by BirA family transcriptional regulator, biotin operon repressor / biotin---[acetyl-CoA-carboxylase] ligase: BWZ22_01300.
  Biotinyl-5'-AMP <=> Holo-[carboxylase]. Biotinyl-5'-AMP + Apo-[carboxylase] <=> AMP + Holo-[carboxylase] (R05145, EC 6.3.4.15). Catalysed by BirA family transcriptional regulator, biotin operon repressor / biotin---[acetyl-CoA-carboxylase] ligase: BWZ22_01300.
  HCO3- <=> CO2. HCO3- + H+ <=> CO2 + H2O (R10092, EC 4.2.1.1). Catalysed by carbonic anhydrase: BWZ22_06160, BWZ22_06175; carbonic anhydrase: BWZ22_01010.
  ADP-glucose <=> alpha-Maltose 1-phosphate. ADP-glucose + D-Glucose 1-phosphate <=> ADP + alpha-Maltose 1-phosphate (R11530, EC 2.4.1.342). Catalysed by alpha-maltose-1-phosphate synthase: BWZ22_06675.
  alpha-Maltose 1-phosphate <=> Amylose. alpha-Maltose 1-phosphate + Amylose(n) <=> Orthophosphate + Amylose(n+2) (R09994, EC 2.4.99.16). Catalysed by starch synthase (maltosyl-transferring): BWZ22_06685.
  Starch <=> Dextrin. Starch <=> Dextrin + Maltose (R02112, EC 3.2.1.1). Catalysed by alpha-amylase: BWZ22_09285.
  Maltodextrin <=> Maltose. Maltodextrin + H2O <=> Maltose (R11262, EC 3.2.1.1). Catalysed by alpha-amylase: BWZ22_09285.
  Maltose <=> D-Glucose. Maltose + H2O <=> 2 D-Glucose (R00028, EC 3.2.1.20). Catalysed by alpha-glucosidase: BWZ22_06695.
  Maltose <=> D-Glucose. Maltose + Orthophosphate <=> D-Glucose + beta-D-Glucose 1-phosphate (R01555, EC 2.4.1.8). Catalysed by maltose phosphorylase: BWZ22_09260.
  Tetrahydrobiopterin <=> 4a-Hydroxytetrahydrobiopterin. L-Phenylalanine + Tetrahydrobiopterin + Oxygen <=> L-Tyrosine + 4a-Hydroxytetrahydrobiopterin (R07211, EC 1.14.16.1). Catalysed by phenylalanine-4-hydroxylase: BWZ22_02840.
  4a-Hydroxytetrahydrobiopterin <=> Dihydrobiopterin. 4a-Hydroxytetrahydrobiopterin <=> Dihydrobiopterin + H2O (R04734, EC 4.2.1.96). Catalysed by 4a-hydroxytetrahydrobiopterin dehydratase: BWZ22_14145.
  Tetrahydrobiopterin <=> 7,8-Dihydrobiopterin. Tetrahydrobiopterin + NADP+ <=> 7,8-Dihydrobiopterin + NADPH + H+ (R11765, EC 1.5.1.3). Catalysed by dihydrofolate reductase: BWZ22_08725.
  O-Acetyl-L-serine <=> S-Sulfo-L-cysteine. O-Acetyl-L-serine + Thiosulfate <=> S-Sulfo-L-cysteine + Acetate (R03132, EC 2.5.1.144). Catalysed by S-sulfo-L-cysteine synthase (O-acetyl-L-serine-dependent): BWZ22_09460.
  Naringenin 7-O-beta-D-glucoside <=> Naringin. Naringin + H2O <=> Naringenin 7-O-beta-D-glucoside + beta-L-Rhamnose (R13064, EC 3.2.1.40). Catalysed by alpha-L-rhamnosidase: BWZ22_10315, BWZ22_10320, BWZ22_10420, BWZ22_10480, BWZ22_10485, BWZ22_11715, BWZ22_11735.
  Naringenin <=> Naringenin 7-O-beta-D-glucoside. Naringenin 7-O-beta-D-glucoside + H2O <=> Naringenin + beta-D-Glucose (R13081, EC 3.2.1.21). Catalysed by beta-glucosidase: BWZ22_06250, BWZ22_06275, BWZ22_10250, BWZ22_10465.
  (S)-4-Hydroxymandelonitrile <=> Dhurrin. Dhurrin + H2O <=> (S)-4-Hydroxymandelonitrile + beta-D-Glucose (R10035, EC 3.2.1.21). Catalysed by beta-glucosidase: BWZ22_06250, BWZ22_06275, BWZ22_10250, BWZ22_10465.
  N-Acylsphingosine <=> Glucosylceramide. Glucosylceramide + H2O <=> D-Glucose + N-Acylsphingosine (R01498, EC 3.2.1.45). Catalysed by glucosylceramidase: BWZ22_03100, BWZ22_03105.
  Molybdoenzyme molybdenum cofactor <=> Guanylyl molybdenum cofactor. Molybdoenzyme molybdenum cofactor + GTP <=> Guanylyl molybdenum cofactor + Diphosphate (R11581, EC 2.7.7.77). Catalysed by molybdenum cofactor guanylyltransferase: BWZ22_15965.
  5-Oxoproline <=> L-Glutamate. ATP + 5-Oxoproline + 2 H2O <=> ADP + Orthophosphate + L-Glutamate (R00251, EC 3.5.2.9). Catalysed by 5-oxoprolinase (ATP-hydrolysing) subunit A: BWZ22_13610.
  Propanoate <=> Propanoyl-CoA. ATP + Propanoate + CoA <=> AMP + Diphosphate + Propanoyl-CoA (R00925, EC 6.2.1.1). Catalysed by acetyl-CoA synthetase: BWZ22_00975.
  Propanoate <=> Propanoyl phosphate. ATP + Propanoate <=> ADP + Propanoyl phosphate (R01353, EC 2.7.2.1). Catalysed by acetate kinase: BWZ22_09490.
  D-Tagatose 6-phosphate <=> D-Tagatose 1,6-bisphosphate. D-Tagatose 6-phosphate + ATP <=> D-Tagatose 1,6-bisphosphate + ADP (R03236, EC 2.7.1.11). Catalysed by 6-phosphofructokinase 1: BWZ22_15850.
  D-Tagatose 6-phosphate <=> D-Tagatose 1,6-bisphosphate. CTP + D-Tagatose 6-phosphate <=> CDP + D-Tagatose 1,6-bisphosphate (R03237, EC 2.7.1.11). Catalysed by 6-phosphofructokinase 1: BWZ22_15850.
  D-Tagatose 6-phosphate <=> D-Tagatose 1,6-bisphosphate. UTP + D-Tagatose 6-phosphate <=> UDP + D-Tagatose 1,6-bisphosphate (R03238, EC 2.7.1.11). Catalysed by 6-phosphofructokinase 1: BWZ22_15850.
  D-Tagatose 6-phosphate <=> D-Tagatose 1,6-bisphosphate. ITP + D-Tagatose 6-phosphate <=> IDP + D-Tagatose 1,6-bisphosphate (R03239, EC 2.7.1.11). Catalysed by 6-phosphofructokinase 1: BWZ22_15850.
  4-Aminobutyraldehyde <=> 4-Aminobutanoate. 4-Aminobutyraldehyde + NADP+ + H2O <=> 4-Aminobutanoate + NADPH + H+ (R01986, EC 1.2.1.3). Catalysed by aldehyde dehydrogenase (NAD+): BWZ22_15170.
  4-Aminobutyraldehyde <=> 4-Aminobutanoate. 4-Aminobutyraldehyde + NAD+ + H2O <=> 4-Aminobutanoate + NADH + H+ (R02549, EC 1.2.1.3). Catalysed by aldehyde dehydrogenase (NAD+): BWZ22_15170.
  Putrescine <=> N-Acetylputrescine. Acetyl-CoA + Putrescine <=> CoA + N-Acetylputrescine (R01154, EC 2.3.1.57). Catalysed by diamine N-acetyltransferase: BWZ22_00150.
  N1-(3-Aminopropyl)agmatine <=> Spermidine. N1-(3-Aminopropyl)agmatine + H2O <=> Spermidine + Urea (R10347, EC 3.5.3.24). Catalysed by N1-aminopropylagmatine ureohydrolase: BWZ22_12380.
  5-Hydroxy-N-formylkynurenine <=> 5-Hydroxykynurenine. 5-Hydroxy-N-formylkynurenine + H2O <=> 5-Hydroxykynurenine + Formate (R04911, EC 3.5.1.9). Catalysed by arylformamidase: BWZ22_04680.
  L-Glutamate 5-semialdehyde <=> L-Glutamate. L-Glutamate 5-semialdehyde + NAD+ + H2O <=> L-Glutamate + NADH + H+ (R00245, EC 1.2.1.88). Catalysed by 1-pyrroline-5-carboxylate dehydrogenase: BWZ22_00020.
  3'-Phosphoadenylyl sulfate <=> Adenylyl sulfate. 3'-Phosphoadenylyl sulfate + H2O <=> Adenylyl sulfate + Orthophosphate (R00508, EC 3.1.3.7). Catalysed by bifunctional oligoribonuclease and PAP phosphatase NrnA: BWZ22_04370.
  D-Galactose <=> D-Tagatose (R13545, EC 5.3.1.4). Catalysed by L-arabinose isomerase: BWZ22_10330.
  Lactose <=> alpha-D-Glucose + D-Galactose. Lactose + H2O <=> alpha-D-Glucose + D-Galactose (R01678, EC 3.2.1.23). Catalysed by beta-galactosidase: BWZ22_10265, BWZ22_10445, BWZ22_10500, BWZ22_10610, BWZ22_11710.
  sn-Glycerol 3-phosphate <=> Glycerone phosphate. sn-Glycerol 3-phosphate + NAD+ <=> Glycerone phosphate + NADH + H+ (R00842, EC 1.1.1.94). Catalysed by glycerol-3-phosphate dehydrogenase (NAD(P)+): BWZ22_06095.
  sn-Glycerol 3-phosphate <=> Glycerone phosphate. sn-Glycerol 3-phosphate + NADP+ <=> Glycerone phosphate + NADPH + H+ (R00844, EC 1.1.1.94). Catalysed by glycerol-3-phosphate dehydrogenase (NAD(P)+): BWZ22_06095.
  1,2-Diacyl-sn-glycerol <=> Phosphatidate. ATP + 1,2-Diacyl-sn-glycerol <=> ADP + Phosphatidate (R02240, EC 2.7.1.107). Catalysed by diacylglycerol kinase (ATP): BWZ22_15235.
  N-Acetyl-D-glucosamine 6-phosphate <=> N-Acetylmuramic acid 6-phosphate. (R)-Lactate + N-Acetyl-D-glucosamine 6-phosphate <=> N-Acetylmuramic acid 6-phosphate + H2O (R08555, EC 4.2.1.126). Catalysed by N-acetylmuramic acid 6-phosphate etherase: BWZ22_00580.
  Phytic acid <=> D-myo-Inositol 1,2,4,5,6-pentakisphosphate. Phytic acid + H2O <=> D-myo-Inositol 1,2,4,5,6-pentakisphosphate + Orthophosphate (R03371, EC 3.1.3.8). Catalysed by 3-phytase: BWZ22_05250.
  5-Dehydro-4-deoxy-D-glucuronate <=> (4S)-4,6-Dihydroxy-2,5-dioxohexanoate (R04383, EC 5.3.1.17). Catalysed by 4-deoxy-L-threo-5-hexosulose-uronate ketol-isomerase: BWZ22_02975.
  Cardiolipin <=> Phosphatidylglycerol. 2 Phosphatidylglycerol <=> Cardiolipin + Glycerol (R07390, EC 2.7.8.-). Catalysed by cardiolipin synthase A/B: BWZ22_11145.
  D-Glucose 6-phosphate <=> D-Fructose 6-phosphate (R00771, EC 5.3.1.9). Catalysed by glucose-6-phosphate isomerase: BWZ22_07965.
  Lactosylceramide <=> Glucosylceramide. Lactosylceramide + H2O <=> Glucosylceramide + D-Galactose (R03355, EC 3.2.1.23). Catalysed by beta-galactosidase: BWZ22_10265, BWZ22_10445, BWZ22_10500, BWZ22_10610, BWZ22_11710.
  Cys-Gly <=> Glycine + L-Cysteine. Cys-Gly + H2O <=> L-Cysteine + Glycine (R00899, EC 3.4.11.2, 3.4.13.-). Catalysed by aminopeptidase N: BWZ22_15700; dipeptidase D: BWZ22_11325.
  R-S-Cysteinylglycine <=> S-Substituted L-cysteine. R-S-Cysteinylglycine + H2O <=> S-Substituted L-cysteine + Glycine (R04951, EC 3.4.11.2, 3.4.13.-). Catalysed by aminopeptidase N: BWZ22_15700; dipeptidase D: BWZ22_11325.
  Glutathione disulfide <=> Glutathione. Hydrogen peroxide + 2 Glutathione <=> Glutathione disulfide + 2 H2O (R00274, EC 1.11.1.9). Catalysed by glutathione peroxidase: BWZ22_16210.
  L-Fuculose 1-phosphate <=> Glycerone phosphate. L-Fuculose 1-phosphate <=> Glycerone phosphate + (S)-Lactaldehyde (R02262, EC 4.1.2.17). Catalysed by L-fuculose-phosphate aldolase: BWZ22_10575.
  Nitroalkane <=> Nitrite. Ethylnitronate + Oxygen + Reduced FMN <=> Acetaldehyde + Nitrite + FMN + H2O (R00025, EC 1.13.12.16). Catalysed by nitronate monooxygenase: BWZ22_15485.
  4-Hydroxy-2-oxoglutarate <=> Glyoxylate. 4-Hydroxy-2-oxoglutarate <=> Pyruvate + Glyoxylate (R00470, EC 4.1.3.42). Catalysed by 2-dehydro-3-deoxyphosphogluconate aldolase / (4S)-4-hydroxy-2-oxoglutarate aldolase: BWZ22_02945.
  L-Asparagine <=> L-Aspartate. L-Asparagine + H2O <=> L-Aspartate + Ammonia (R00485, EC 3.5.1.1). Catalysed by L-asparaginase: BWZ22_08035; L-asparaginase / beta-aspartyl-peptidase: BWZ22_09710.
  L-Asparagine <=> L-Aspartate. ATP + L-Aspartate + L-Glutamine + H2O <=> AMP + Diphosphate + L-Asparagine + L-Glutamate (R00578, EC 6.3.5.4). Catalysed by asparagine synthase (glutamine-hydrolysing): BWZ22_01485.
  ITP <=> IMP. ITP + H2O <=> IMP + Diphosphate (R00720, EC 3.6.1.66). Catalysed by XTP/dITP diphosphohydrolase: BWZ22_12985.
  ITP <=> IDP. ATP + IDP <=> ADP + ITP (R00722, EC 2.7.4.6). Catalysed by nucleoside-diphosphate kinase: BWZ22_04365.
  Mannitol <=> D-Fructose. Mannitol + NAD+ <=> D-Fructose + NADH + H+ (R00868, EC 1.1.1.67). Catalysed by mannitol 2-dehydrogenase: BWZ22_00640, BWZ22_00650.
  Dolichyl phosphate D-mannose <=> GDP-mannose + Dolichyl phosphate. GDP-mannose + Dolichyl phosphate <=> GDP + Dolichyl phosphate D-mannose (R01009, EC 2.4.1.83). Catalysed by dolichol-phosphate mannosyltransferase: BWZ22_04970.
  O-Acetyl-L-homoserine <=> L-Homocysteine. O-Acetyl-L-homoserine + Hydrogen sulfide <=> L-Homocysteine + Acetate (R01287, EC 2.5.1.49). Catalysed by O-acetylhomoserine (thiol)-lyase: BWZ22_09385.
  2-Oxosuccinamate <=> Oxaloacetate. 2-Oxosuccinamate + H2O <=> Oxaloacetate + Ammonia (R00348, EC 3.5.1.3). Catalysed by omega-amidase: BWZ22_05015.
  Acyl-[acyl-carrier protein] <=> trans-2,3-Dehydroacyl-[acyl-carrier protein]. Acyl-[acyl-carrier protein] + NADP+ <=> trans-2,3-Dehydroacyl-[acyl-carrier protein] + NADPH + H+ (R01404, EC 1.3.1.10). Catalysed by enoyl-[acyl-carrier protein] reductase I: BWZ22_00025.
  1,4-beta-D-Xylan <=> D-Xylose. D-Xylose + 1,4-beta-D-Xylan <=> 1,4-beta-D-Xylan + H2O (R01433, EC 3.2.1.37). Catalysed by xylan 1,4-beta-xylosidase: BWZ22_10435.
  D-Xylose <=> D-Xylulose (R01432, EC 5.3.1.5). Catalysed by xylose isomerase: BWZ22_06050.
  Cob(I)alamin <=> Cobamide coenzyme. ATP + Cob(I)alamin <=> Triphosphate + Cobamide coenzyme (R01492, EC 2.5.1.17). Catalysed by cob(I)alamin adenosyltransferase: BWZ22_01635.
  Deoxycytidine <=> dCMP. dCMP + H2O <=> Deoxycytidine + Orthophosphate (R01664, EC 3.1.3.5). Catalysed by 5'-nucleotidase: BWZ22_00070, BWZ22_09365; 5'/3'-nucleotidase: BWZ22_02710.
  Deoxycytidine <=> dCMP. ATP + Deoxycytidine <=> ADP + dCMP (R01666, EC 2.7.1.74). Catalysed by deoxyadenosine/deoxycytidine kinase: BWZ22_08865.
  Pyridoxal <=> Pyridoxamine. Pyridoxamine + H2O + Oxygen <=> Pyridoxal + Ammonia + Hydrogen peroxide (R01710, EC 1.4.3.5). Catalysed by pyridoxamine 5'-phosphate oxidase: BWZ22_13955.
  Pyridoxal <=> Pyridoxine. Pyridoxine + Oxygen <=> Pyridoxal + Hydrogen peroxide (R01711, EC 1.4.3.5). Catalysed by pyridoxamine 5'-phosphate oxidase: BWZ22_13955.
  (R)-S-Lactoylglutathione <=> (R)-Lactate. (R)-S-Lactoylglutathione + H2O <=> Glutathione + (R)-Lactate (R01736, EC 3.1.2.6). Catalysed by hydroxyacylglutathione hydrolase: BWZ22_11510.
  O-Acetyl-L-homoserine <=> L-Homocysteine. O-Acetyl-L-homoserine + Thiosulfate + Thioredoxin + H+ <=> L-Homocysteine + Sulfite + Thioredoxin disulfide + Acetate (R02026). Catalysed by O-acetylhomoserine (thiol)-lyase: BWZ22_09385.
  Imidazole-4-acetaldehyde <=> Imidazole-4-acetate. Imidazole-4-acetaldehyde + NAD+ + H2O <=> Imidazole-4-acetate + NADH + H+ (R04065, EC 1.2.1.3). Catalysed by aldehyde dehydrogenase (NAD+): BWZ22_15170.
  (S)-Lactaldehyde <=> (S)-Lactate. (S)-Lactaldehyde + NAD+ + H2O <=> (S)-Lactate + NADH + H+ (R01446, EC 1.2.1.22). Catalysed by lactaldehyde dehydrogenase / glycolaldehyde dehydrogenase: BWZ22_10580.
  Nicotinamide-beta-riboside <=> Nicotinamide. Nicotinamide-beta-riboside + Orthophosphate <=> Nicotinamide + alpha-D-Ribose 1-phosphate (R02294, EC 2.4.2.1). Catalysed by purine-nucleoside phosphorylase: BWZ22_09100; purine-nucleoside phosphorylase: BWZ22_13625.
  Nicotinamide-beta-riboside <=> Nicotinamide D-ribonucleotide. Nicotinamide D-ribonucleotide + H2O <=> Nicotinamide-beta-riboside + Orthophosphate (R02323, EC 3.1.3.5). Catalysed by 5'-nucleotidase: BWZ22_00070, BWZ22_09365; 5'/3'-nucleotidase: BWZ22_02710.
  Nicotinamide D-ribonucleotide <=> NAD+. ATP + Nicotinamide D-ribonucleotide <=> Diphosphate + NAD+ (R00137, EC 2.7.7.18). Catalysed by nicotinate-nucleotide adenylyltransferase: BWZ22_06075.
  L-Rhamnose <=> L-Rhamnulose (R02437, EC 5.3.1.14). Catalysed by L-rhamnose isomerase / sugar isomerase: BWZ22_10565.
  Deoxycytidine <=> Deoxyuridine. Deoxycytidine + H2O <=> Deoxyuridine + Ammonia (R02485, EC 3.5.4.5). Catalysed by cytidine deaminase: BWZ22_04495.
  Deoxyuridine <=> dUMP. ATP + Deoxyuridine <=> ADP + dUMP (R02099, EC 2.7.1.21). Catalysed by thymidine kinase: BWZ22_06525.
  Deoxyuridine <=> dUMP. dUMP + H2O <=> Deoxyuridine + Orthophosphate (R02102, EC 3.1.3.5). Catalysed by 5'-nucleotidase: BWZ22_00070, BWZ22_09365; 5'/3'-nucleotidase: BWZ22_02710.
  Deoxyuridine <=> Uracil. Deoxyuridine + Orthophosphate <=> Uracil + 2-Deoxy-D-ribose 1-phosphate (R02484, EC 2.4.2.3, 2.4.2.1). Catalysed by uridine phosphorylase: BWZ22_14210; purine-nucleoside phosphorylase: BWZ22_09100; purine-nucleoside phosphorylase: BWZ22_13625.
  beta-D-Fructose 6-phosphate <=> alpha-D-Glucose 6-phosphate. alpha-D-Glucose 6-phosphate <=> beta-D-Fructose 6-phosphate (R02740, EC 5.3.1.9). Catalysed by glucose-6-phosphate isomerase: BWZ22_07965.
  2-Deoxy-D-ribose 5-phosphate <=> D-Glyceraldehyde 3-phosphate. 2-Deoxy-D-ribose 5-phosphate <=> D-Glyceraldehyde 3-phosphate + Acetaldehyde (R01066, EC 4.1.2.4). Catalysed by deoxyribose-phosphate aldolase: BWZ22_13630, BWZ22_13635.
  3-Oxoacyl-[acyl-carrier protein] <=> (3R)-3-Hydroxyacyl-[acyl-carrier protein]. (3R)-3-Hydroxyacyl-[acyl-carrier protein] + NADP+ <=> 3-Oxoacyl-[acyl-carrier protein] + NADPH + H+ (R02767, EC 1.1.1.100). Catalysed by 3-oxoacyl-[acyl-carrier protein] reductase: BWZ22_12855, BWZ22_14575.
  (3R)-3-Hydroxyacyl-[acyl-carrier protein] <=> trans-2,3-Dehydroacyl-[acyl-carrier protein]. (3R)-3-Hydroxyacyl-[acyl-carrier protein] <=> trans-2,3-Dehydroacyl-[acyl-carrier protein] + H2O (R10208, EC 4.2.1.59). Catalysed by UDP-3-O-[3-hydroxymyristoyl] N-acetylglucosamine deacetylase / 3-hydroxyacyl-[acyl-carrier-protein] dehydratase: BWZ22_14600.
  UDP-N-acetylmuramoyl-L-alanine <=> UDP-N-acetylmuramoyl-L-alanyl-D-glutamate. ATP + UDP-N-acetylmuramoyl-L-alanine + D-Glutamate <=> ADP + Orthophosphate + UDP-N-acetylmuramoyl-L-alanyl-D-glutamate (R02783, EC 6.3.2.9). Catalysed by UDP-N-acetylmuramoylalanine--D-glutamate ligase: BWZ22_02655.
  UDP-N-acetylmuramoyl-L-alanyl-gamma-D-glutamyl-L-lysine <=> UDPMurNAc(oyl-L-Ala-D-gamma-Glu-L-Lys-D-Ala-D-Ala). ATP + UDP-N-acetylmuramoyl-L-alanyl-gamma-D-glutamyl-L-lysine + D-Alanyl-D-alanine <=> ADP + Orthophosphate + UDPMurNAc(oyl-L-Ala-D-gamma-Glu-L-Lys-D-Ala-D-Ala) (R04573, EC 6.3.2.10). Catalysed by UDP-N-acetylmuramoyl-tripeptide--D-alanyl-D-alanine ligase: BWZ22_04515.
  UDPMurNAc(oyl-L-Ala-D-gamma-Glu-L-Lys-D-Ala-D-Ala) <=> MurAc(oyl-L-Ala-D-gamma-Glu-L-Lys-D-Ala-D-Ala)-diphospho-undecaprenol. UDPMurNAc(oyl-L-Ala-D-gamma-Glu-L-Lys-D-Ala-D-Ala) + di-trans,poly-cis-Undecaprenyl phosphate <=> UMP + MurAc(oyl-L-Ala-D-gamma-Glu-L-Lys-D-Ala-D-Ala)-diphospho-undecaprenol (R05629, EC 2.7.8.13). Catalysed by phospho-N-acetylmuramoyl-pentapeptide-transferase: BWZ22_02660.
  MurAc(oyl-L-Ala-D-gamma-Glu-L-Lys-D-Ala-D-Ala)-diphospho-undecaprenol <=> Undecaprenyl-diphospho-N-acetylmuramoyl-(N-acetylglucosamine)-L-alanyl-gamma-D-glutamyl-L-lysyl-D-alanyl-D-alanine. MurAc(oyl-L-Ala-D-gamma-Glu-L-Lys-D-Ala-D-Ala)-diphospho-undecaprenol + UDP-N-acetyl-alpha-D-glucosamine <=> Undecaprenyl-diphospho-N-acetylmuramoyl-(N-acetylglucosamine)-L-alanyl-gamma-D-glutamyl-L-lysyl-D-alanyl-D-alanine + UDP (R05662, EC 2.4.1.227). Catalysed by UDP-N-acetylglucosamine--N-acetylmuramyl-(pentapeptide) pyrophosphoryl-undecaprenol N-acetylglucosamine transferase: BWZ22_02645.
  XTP <=> Xanthosine 5'-phosphate. XTP + H2O <=> Xanthosine 5'-phosphate + Diphosphate (R02720, EC 3.6.1.66). Catalysed by XTP/dITP diphosphohydrolase: BWZ22_12985.
  Pantetheine <=> Pantetheine 4'-phosphate. ATP + Pantetheine <=> ADP + Pantetheine 4'-phosphate (R02971, EC 2.7.1.33). Catalysed by type III pantothenate kinase: BWZ22_02795.
  UDP-N-acetylmuramoyl-L-alanine <=> UDP-N-acetylmuramate. ATP + UDP-N-acetylmuramate + L-Alanine <=> ADP + Orthophosphate + UDP-N-acetylmuramoyl-L-alanine (R03193, EC 6.3.2.8). Catalysed by UDP-N-acetylmuramate--alanine ligase: BWZ22_02640.
  4-Trimethylammoniobutanal <=> 4-Trimethylammoniobutanoate. 4-Trimethylammoniobutanal + NAD+ + H2O <=> 4-Trimethylammoniobutanoate + NADH + H+ (R03283, EC 1.2.1.3). Catalysed by aldehyde dehydrogenase (NAD+): BWZ22_15170.
  3-Carboxy-cis,cis-muconate <=> 3,4-Dihydroxybenzoate. 3,4-Dihydroxybenzoate + Oxygen <=> 3-Carboxy-cis,cis-muconate (R01631, EC 1.13.11.3). Catalysed by protocatechuate 3,4-dioxygenase, beta subunit: BWZ22_14345.
  3'-AMP <=> Adenosine. 3'-AMP + H2O <=> Adenosine + Orthophosphate (R01562, EC 3.1.3.6). Catalysed by 5'/3'-nucleotidase: BWZ22_02710.
  3'-UMP <=> Uridine. 3'-UMP + H2O <=> Uridine + Orthophosphate (R01877, EC 3.1.3.6). Catalysed by 5'/3'-nucleotidase: BWZ22_02710.
  Carbamate <=> Carbamoyl phosphate. ATP + Carbamate <=> ADP + Carbamoyl phosphate (R01395, EC 6.3.5.5). Catalysed by carbamoyl-phosphate synthase large subunit: BWZ22_11165; carbamoyl-phosphate synthase small subunit: BWZ22_03450.
  D-Allose 6-phosphate <=> D-Allulose 6-phosphate (R09030, EC 5.3.1.6). Catalysed by ribose 5-phosphate isomerase B: BWZ22_06780.
  L-Selenocysteine <=> L-Alanine + Hydrogen selenide. L-Selenocysteine + Reduced acceptor <=> Hydrogen selenide + L-Alanine + Acceptor (R03599, EC 4.4.1.16). Catalysed by cysteine desulfurase / selenocysteine lyase: BWZ22_05435.
  Glutaminyl-tRNA <=> L-Glutamine. ATP + L-Glutamine + tRNA(Gln) <=> AMP + Diphosphate + Glutaminyl-tRNA (R03652, EC 6.1.1.18). Catalysed by glutaminyl-tRNA synthetase: BWZ22_06830.
  Phylloquinone <=> Phylloquinol. Phylloquinone + NADH + H+ <=> Phylloquinol + NAD+ (R03816, EC 1.6.5.2). Catalysed by NAD(P)H dehydrogenase (quinone): BWZ22_14325.
  Glutaminyl-tRNA <=> L-Glutamyl-tRNA(Gln). Glutaminyl-tRNA + L-Glutamate + Orthophosphate + ADP <=> L-Glutamyl-tRNA(Gln) + L-Glutamine + ATP + H2O (R03905, EC 6.3.5.7). Catalysed by aspartyl-tRNA(Asn)/glutamyl-tRNA(Gln) amidotransferase subunit A: BWZ22_04435.
  3'-CMP <=> Cytidine. 3'-CMP + H2O <=> Cytidine + Orthophosphate (R02370, EC 3.1.3.6). Catalysed by 5'/3'-nucleotidase: BWZ22_02710.
  5-Hydroxyindoleacetaldehyde <=> 5-Hydroxyindoleacetate. 5-Hydroxyindoleacetaldehyde + NAD+ + H2O <=> 5-Hydroxyindoleacetate + H+ + NADH (R04903, EC 1.2.1.3). Catalysed by aldehyde dehydrogenase (NAD+): BWZ22_15170.
  Selenohomocysteine <=> L-Selenomethionine. Selenohomocysteine + 5-Methyltetrahydropteroyltri-L-glutamate <=> L-Selenomethionine + Tetrahydropteroyltri-L-glutamate (R09365, EC 2.1.1.13, 2.1.1.14). Catalysed by 5-methyltetrahydrofolate--homocysteine methyltransferase: BWZ22_09465, BWZ22_09470; 5-methyltetrahydropteroyltriglutamate--homocysteine methyltransferase: BWZ22_12585.
  L-Selenomethionine <=> Methaneselenol. L-Selenomethionine + H2O <=> Methaneselenol + Ammonia + 2-Oxobutanoate (R04770, EC 4.4.1.11). Catalysed by methionine-gamma-lyase: BWZ22_15195.
  L-Selenomethionine <=> Selenomethionyl-tRNA(Met). ATP + L-Selenomethionine + tRNA(Met) <=> AMP + Diphosphate + Selenomethionyl-tRNA(Met) (R04773, EC 6.1.1.10). Catalysed by methionyl-tRNA synthetase: BWZ22_07515.
  Guanosine 3'-phosphate <=> Guanosine. Guanosine 3'-phosphate + H2O <=> Guanosine + Orthophosphate (R02148, EC 3.1.3.6). Catalysed by 5'/3'-nucleotidase: BWZ22_02710.
  trans-3-Chloroacrylic acid <=> trans-3-Chloroallyl aldehyde. trans-3-Chloroallyl aldehyde + H2O <=> trans-3-Chloroacrylic acid + 2 H+ (R05237, EC 1.2.1.3). Catalysed by aldehyde dehydrogenase (NAD+): BWZ22_15170.
  cis-3-Chloroacrylic acid <=> cis-3-Chloroallyl aldehyde. cis-3-Chloroallyl aldehyde + H2O <=> cis-3-Chloroacrylic acid + 2 H+ (R05238, EC 1.2.1.3). Catalysed by aldehyde dehydrogenase (NAD+): BWZ22_15170.
  Chloroacetic acid <=> Chloroacetaldehyde. Chloroacetaldehyde + NAD+ + H2O <=> Chloroacetic acid + NADH + H+ (R05286, EC 1.2.1.3). Catalysed by aldehyde dehydrogenase (NAD+): BWZ22_15170.
  L-Allothreonine <=> Glycine. L-Allothreonine <=> Glycine + Acetaldehyde (R06171, EC 4.1.2.48). Catalysed by threonine aldolase: BWZ22_14990.
  Linamarin <=> Acetone cyanohydrin. Linamarin + H2O <=> Acetone cyanohydrin + beta-D-Glucose (R10040, EC 3.2.1.21). Catalysed by beta-glucosidase: BWZ22_06250, BWZ22_06275, BWZ22_10250, BWZ22_10465.
  (S)-2-Aminobutanoate <=> 2-Oxobutanoate. (S)-2-Aminobutanoate + 2-Oxoglutarate <=> 2-Oxobutanoate + L-Glutamate (R10991, EC 2.6.1.42). Catalysed by branched-chain amino acid aminotransferase: BWZ22_02240, BWZ22_16275.
  H. pylori KDO2-lipid IVA <=> Stearoyl-KDO2-lipid IVA. Octadecanoyl-[acyl-carrier protein] + H. pylori KDO2-lipid IVA <=> Stearoyl-KDO2-lipid IVA + Acyl-carrier protein (R12193, EC 2.3.1.-). Catalysed by Kdo2-lipid IVA lauroyltransferase/acyltransferase: BWZ22_13870.
  Daidzin <=> Daidzein. Daidzin + H2O <=> Daidzein + beta-D-Glucose (R13051, EC 3.2.1.21). Catalysed by beta-glucosidase: BWZ22_06250, BWZ22_06275, BWZ22_10250, BWZ22_10465.
  Acyl-[acyl-carrier protein] + Malonyl-[acyl-carrier protein] <=> 3-Oxoacyl-[acyl-carrier protein] + CO2 + Acyl-carrier protein (R02768, EC 2.3.1.179). Catalysed by 3-oxoacyl-[acyl-carrier-protein] synthase II: BWZ22_06360.

## Other genes on the map
  BWZ22_10890: cytochrome C oxidase subunit III [K00406]
  BWZ22_10895: cytochrome C oxidase subunit IV [K00407]
  BWZ22_07110: ATP synthase F0 subunit A [K02108]
  BWZ22_07120: ATP synthase F0 subunit B [K02109]
  BWZ22_07115: ATP synthase F0 subunit C [K02110]
  BWZ22_07130: F0F1 ATP synthase subunit alpha [K02111; EC 7.1.2.2, 7.2.2.1]
  BWZ22_07830: F0F1 ATP synthase subunit beta [K02112; EC 7.1.2.2, 7.2.2.1]
  BWZ22_07125: ATP synthase F1 subunit delta [K02113]
  BWZ22_07825: hypothetical protein [K02114]
  BWZ22_07135: ATP synthase F1 subunit gamma [K02115]
  BWZ22_08295: cytochrome c oxidase subunit I [K02274; EC 7.1.1.9]
  BWZ22_08290: cytochrome C oxidase subunit II [K02275; EC 7.1.1.9]
  BWZ22_08400: cytochrome oxidase subunit III [K02276; EC 7.1.1.9]
  BWZ22_08405: cytochrome oxidase subunit III [K02276; EC 7.1.1.9]
  BWZ22_02670: penicillin-binding protein [K03587; EC 3.4.16.4]
  BWZ22_12560: FAD-dependent oxidoreductase [K03885; EC 1.6.5.9]
  BWZ22_07310: penicillin-binding protein [K05366; EC 2.4.99.28, 3.4.16.4]
  BWZ22_06310: penicillin-binding protein 1C [K05367; EC 2.4.99.28]
  BWZ22_03290: penicillin-binding protein 2 [K05515; EC 3.4.16.4]
  BWZ22_02010: quinol oxidase [K05908; EC 1.8.5.2]
  BWZ22_10900: cytochrome C oxidase Cbb3 [K15862; EC 7.1.1.9]

## Modules complete in this genome
  Lysine biosynthesis, DAP aminotransferase pathway, aspartate => lysine (M00527)
  Valine/isoleucine biosynthesis, pyruvate => valine / 2-oxobutanoate => isoleucine (M00019)
  Serine biosynthesis, glycerate-3P => serine (M00020)
  Tryptophan biosynthesis, chorismate => tryptophan (M00023)
  C10-C20 isoprenoid biosynthesis, bacteria (M00364)
  Histidine biosynthesis, PRPP => histidine (M00026)
  Methionine degradation (M00035)
  De novo purine biosynthesis, PRPP + glutamine => IMP (M00048)
  Adenine ribonucleotide biosynthesis, IMP => ADP,ATP (M00049)
  Guanine ribonucleotide biosynthesis, IMP => GDP,GTP (M00050)
  Pyrimidine ribonucleotide biosynthesis, UMP => UDP/UTP,CDP/CTP (M00052)
  Cytochrome c oxidase, cbb3-type (M00156)
  Deoxyribonucleotide biosynthesis, ADP/GDP/CDP/UDP => dATP/dGTP/dCTP/dUTP (M00053)
  beta-Oxidation, acyl-CoA synthesis (M00086)
  CMP-KDO biosynthesis, ribulose-5P => CMP-KDO (M00063)
  Histidine degradation, histidine => N-formiminoglutamate => glutamate (M00045)
  Citrate cycle, first carbon oxidation, oxaloacetate => 2-oxoglutarate (M00010)
  Citrate cycle, second carbon oxidation, 2-oxoglutarate => oxaloacetate (M00011)
  Glycolysis, core module involving three-carbon compounds (M00002)
  Gluconeogenesis, oxaloacetate => fructose-6P (M00003)
  PRPP biosynthesis, ribose-5P => PRPP (M00005)
  NAD biosynthesis, aspartate => quinolinate => NAD (M00115)
  Pentose phosphate pathway, non-oxidative phase, fructose-6P => ribose-5P (M00007)
  Citrate cycle (TCA cycle, Krebs cycle) (M00009)
  Proline biosynthesis, glutamate => proline (M00015)
  Threonine biosynthesis, aspartate => homoserine => threonine (M00018)
  Coenzyme A biosynthesis, pantothenate => CoA (M00120)
  Heme biosynthesis, plants and bacteria, glutamate => heme (M00121)
  Lycopene biosynthesis, geranylgeranyl-PP => lycopene (M00097)
  Isoleucine biosynthesis, pyruvate => 2-oxobutanoate (M00535)
  Cytochrome c oxidase, prokaryotes (M00155)
  Glycine cleavage system (M00621)
  Galactose degradation, Leloir pathway, galactose => alpha-D-glucose-1P (M00632)
  UDP-Gal biosynthesis, Gal => UDP-Gal (M00554)
  Isoleucine biosynthesis, threonine => 2-oxobutanoate => isoleucine (M00570)
  Galacturonate degradation, bacteria, galacturonate => pyruvate + glyceraldehyde-3P (M00631)
  F-type ATPase, prokaryotes and chloroplasts (M00157)
  Phosphate acetyltransferase-acetate kinase pathway, acetyl-CoA => acetate (M00579)
  Leucine biosynthesis, 2-oxoisovalerate => 2-oxoisocaproate (M00432)
  Fatty acid biosynthesis, initiation (M00082)
  Fatty acid biosynthesis, elongation (M00083)
  Pyruvate oxidation, pyruvate => acetyl-CoA (M00307)
  Phosphatidylethanolamine (PE) biosynthesis, PA => PS => PE (M00093)
  CAM (Crassulacean acid metabolism), light (M00169)
  dTDP-L-Rha biosynthesis, Glc-1P => dTDP-L-Rha (M00793)
  Glycogen biosynthesis, glucose-1P => glycogen/starch (M00854)
  Lipoic acid biosynthesis, plants and bacteria, octanoyl-ACP => dihydrolipoyl-E2/H (M00881)
  Proline degradation, proline => glutamate (M00970)
  Proline metabolism (M00972)
  NAD biosynthesis, tryptophan => quinolinate => NAD (M00912)
  UDP-GalNAcA biosynthesis, UDP-GlcNAc => UDP-GalNAcA (M01036)
  GDP-Man biosynthesis, Fru-6P => GDP-Man (M01000)

## Related pathways
  Glycolysis / Gluconeogenesis; Citrate cycle (TCA cycle); Pentose phosphate pathway; Pentose and glucuronate interconversions; Fructose and mannose metabolism; Galactose metabolism; Ascorbate and aldarate metabolism; Fatty acid biosynthesis; Fatty acid degradation; Ubiquinone and other terpenoid-quinone biosynthesis; Oxidative phosphorylation; Arginine biosynthesis; Purine metabolism; Pyrimidine metabolism; Alanine, aspartate and glutamate metabolism; Glycine, serine and threonine metabolism; Monobactam biosynthesis; Cysteine and methionine metabolism; Valine, leucine and isoleucine degradation; Valine, leucine and isoleucine biosynthesis; Lysine biosynthesis; Lysine degradation; Arginine and proline metabolism; Carbapenem biosynthesis; Histidine metabolism; Tyrosine metabolism; Phenylalanine metabolism; Chlorocyclohexane and chlorobenzene degradation; Benzoate degradation; Fluorobenzoate degradation; Tryptophan metabolism; Phenylalanine, tyrosine and tryptophan biosynthesis; Novobiocin biosynthesis; beta-Alanine metabolism; Taurine and hypotaurine metabolism; Selenocompound metabolism; Cyanoamino acid metabolism; D-Amino acid metabolism; Glutathione metabolism; Starch and sucrose metabolism; Other glycan degradation; Amino sugar and nucleotide sugar metabolism; Streptomycin biosynthesis; Polyketide sugar unit biosynthesis; Acarbose and validamycin biosynthesis; Lipopolysaccharide biosynthesis; O-Antigen nucleotide sugar biosynthesis; Exopolysaccharide biosynthesis; Peptidoglycan biosynthesis; Teichoic acid biosynthesis; Glycerolipid metabolism; Inositol phosphate metabolism; Glycerophospholipid metabolism; alpha-Linolenic acid metabolism; Sphingolipid metabolism; Pyruvate metabolism; Toluene degradation; Chloroalkane and chloroalkene degradation; Glyoxylate and dicarboxylate metabolism; Nitrotoluene degradation; Propanoate metabolism; Styrene degradation; Butanoate metabolism; C5-Branched dibasic acid metabolism; One carbon pool by folate; Methane metabolism; Carbon fixation by Calvin cycle; Other carbon fixation pathways; Thiamine metabolism; Riboflavin metabolism; Vitamin B6 metabolism; Nicotinate and nicotinamide metabolism; Pantothenate and CoA biosynthesis; Biotin metabolism; Lipoic acid metabolism; Folate biosynthesis; Porphyrin metabolism; Terpenoid backbone biosynthesis; Carotenoid biosynthesis; Pinene, camphor and geraniol degradation; Nitrogen metabolism; Sulfur metabolism; Degradation of flavonoids; Biosynthesis of various plant secondary metabolites; Biosynthesis of unsaturated fatty acids
